A KEGG organism pathway
Organism: Clostridium neonatale (Prokaryotes > Bacteria > Clostridia > Clostridium)
Derived from the reference map by orthology, which does not show that the pathway is active here.

## Reaction sequence 1
1) Pyruvate => (S)-2-Acetolactate. (S)-2-Acetolactate + CO2 <=> 2 Pyruvate (R00226, EC 2.2.1.6). Catalysed by acetolactate synthase I/II/III large subunit: ilvB (CNEO_0341); acetolactate synthase I/III small subunit: CNEO_0335, CNEO_2231.
2) (S)-2-Acetolactate <=> 3-Hydroxy-3-methyl-2-oxobutanoic acid (R05071, EC 1.1.1.86). Catalysed by ketol-acid reductoisomerase: ilvC (CNEO_0319).
3) 3-Hydroxy-3-methyl-2-oxobutanoic acid => (R)-2,3-Dihydroxy-3-methylbutanoate. (R)-2,3-Dihydroxy-3-methylbutanoate + NADP+ <=> 3-Hydroxy-3-methyl-2-oxobutanoic acid + NADPH + H+ (R04440, EC 1.1.1.86). Catalysed by ketol-acid reductoisomerase: ilvC.
* Alternative to steps 2-3: (S)-2-Acetolactate => (R)-2,3-Dihydroxy-3-methylbutanoate. (R)-2,3-Dihydroxy-3-methylbutanoate + NADP+ <=> (S)-2-Acetolactate + NADPH + H+ (R04439, EC 1.1.1.86). Catalysed by ketol-acid reductoisomerase: ilvC.
4) (R)-2,3-Dihydroxy-3-methylbutanoate => 3-Methyl-2-oxobutanoic acid. (R)-2,3-Dihydroxy-3-methylbutanoate <=> 3-Methyl-2-oxobutanoic acid + H2O (R04441, EC 4.2.1.9). Catalysed by dihydroxy-acid dehydratase: ilvD (CNEO_0340).
5) 3-Methyl-2-oxobutanoic acid <=> L-Valine. L-Valine + 2-Oxoglutarate <=> 3-Methyl-2-oxobutanoic acid + L-Glutamate (R01214, EC 2.6.1.42). Catalysed by branched-chain amino acid aminotransferase: ilvE (CNEO_3484), CNEO_3890.
6) New starting compound: 2-Oxobutanoate => (S)-2-Aceto-2-hydroxybutanoate. Pyruvate + 2-Oxobutanoate <=> (S)-2-Aceto-2-hydroxybutanoate + CO2 (R08648, EC 2.2.1.6). Catalysed by acetolactate synthase I/II/III large subunit: ilvB; acetolactate synthase I/III small subunit: CNEO_0335, CNEO_2231.
7) (S)-2-Aceto-2-hydroxybutanoate <=> (R)-3-Hydroxy-3-methyl-2-oxopentanoate (R05069, EC 1.1.1.86). Catalysed by ketol-acid reductoisomerase: ilvC.
8) (R)-3-Hydroxy-3-methyl-2-oxopentanoate => (R)-2,3-Dihydroxy-3-methylpentanoate. (R)-2,3-Dihydroxy-3-methylpentanoate + NADP+ <=> (R)-3-Hydroxy-3-methyl-2-oxopentanoate + NADPH + H+ (R05068, EC 1.1.1.86). Catalysed by ketol-acid reductoisomerase: ilvC.
9) (R)-2,3-Dihydroxy-3-methylpentanoate => (S)-3-Methyl-2-oxopentanoic acid. (R)-2,3-Dihydroxy-3-methylpentanoate <=> (S)-3-Methyl-2-oxopentanoic acid + H2O (R05070, EC 4.2.1.9). Catalysed by dihydroxy-acid dehydratase: ilvD.
10) (S)-3-Methyl-2-oxopentanoic acid <=> L-Isoleucine. L-Isoleucine + 2-Oxoglutarate <=> (S)-3-Methyl-2-oxopentanoic acid + L-Glutamate (R02199, EC 2.6.1.42). Catalysed by branched-chain amino acid aminotransferase: ilvE, CNEO_3890.

## Reaction sequence 2
1) Oxaloacetate + Acetyl-CoA => Citrate. Citrate + CoA <=> Acetyl-CoA + H2O + Oxaloacetate (R00351, EC 2.3.3.1, 2.3.3.5). Catalysed by citrate synthase: CNEO_1303.
2) Citrate => Isocitrate. Citrate <=> cis-Aconitate + H2O (R01325, EC 4.2.1.3). Catalysed by aconitate hydratase: acnB (CNEO_0116). Then: Isocitrate <=> cis-Aconitate + H2O (R01900, EC 4.2.1.3). Catalysed by aconitate hydratase: acnB. Alternatively: Citrate <=> Isocitrate (R01324, EC 4.2.1.3). Catalysed by aconitate hydratase: acnB.
3) Isocitrate => 2-Oxoglutarate. Isocitrate + NADP+ <=> Oxalosuccinate + NADPH + H+ (R01899, EC 1.1.1.42). Catalysed by isocitrate dehydrogenase: CNEO_3701. Then: Oxalosuccinate <=> 2-Oxoglutarate + CO2 (R00268, EC 1.1.1.42). Catalysed by isocitrate dehydrogenase: CNEO_3701. Alternatively: Isocitrate + NADP+ <=> 2-Oxoglutarate + CO2 + NADPH + H+ (R00267, EC 1.1.1.42). Catalysed by isocitrate dehydrogenase: CNEO_3701.

## Reaction sequence 3
1) L-Glutamate => N-Acetyl-L-glutamate. Acetyl-CoA + L-Glutamate <=> CoA + N-Acetyl-L-glutamate (R00259, EC 2.3.1.1). Catalysed by glutamate N-acetyltransferase / amino-acid N-acetyltransferase: argJ (CNEO_4065).
2) N-Acetyl-L-glutamate => N-Acetyl-L-glutamate 5-phosphate. ATP + N-Acetyl-L-glutamate <=> ADP + N-Acetyl-L-glutamate 5-phosphate (R02649, EC 2.7.2.8). Catalysed by acetylglutamate kinase: argB (CNEO_4066).
3) N-Acetyl-L-glutamate 5-phosphate => N-Acetyl-L-glutamate 5-semialdehyde. N-Acetyl-L-glutamate 5-semialdehyde + Orthophosphate + NADP+ <=> N-Acetyl-L-glutamate 5-phosphate + NADPH + H+ (R03443, EC 1.2.1.38). Catalysed by N-acetyl-gamma-glutamyl-phosphate reductase: argC (CNEO_4063).
4) N-Acetyl-L-glutamate 5-semialdehyde => N-Acetylornithine. N-Acetylornithine + 2-Oxoglutarate <=> N-Acetyl-L-glutamate 5-semialdehyde + L-Glutamate (R02283, EC 2.6.1.11). Catalysed by acetylornithine/N-succinyldiaminopimelate aminotransferase: argD (CNEO_2051), argD (CNEO_4067).
5) N-Acetylornithine => L-Ornithine. N-Acetylornithine + L-Glutamate <=> L-Ornithine + N-Acetyl-L-glutamate (R02282, EC 2.3.1.35). Catalysed by glutamate N-acetyltransferase / amino-acid N-acetyltransferase: argJ.

## Reaction sequence 4
1) 3-Methyl-2-oxobutanoic acid + Acetyl-CoA => alpha-Isopropylmalate. alpha-Isopropylmalate + CoA <=> Acetyl-CoA + 3-Methyl-2-oxobutanoic acid + H2O (R01213, EC 2.3.3.13). Catalysed by 2-isopropylmalate synthase: leuA (CNEO_0336), leuA (CNEO_2270).
2) alpha-Isopropylmalate => (2R,3S)-3-Isopropylmalate. alpha-Isopropylmalate <=> 2-Isopropylmaleate + H2O (R03968, EC 4.2.1.33). Catalysed by 3-isopropylmalate/(R)-2-methylmalate dehydratase large subunit: leuC (CNEO_0337); 3-isopropylmalate/(R)-2-methylmalate dehydratase small subunit: leuD (CNEO_0338). Then: (2R,3S)-3-Isopropylmalate <=> 2-Isopropylmaleate + H2O (R04001, EC 4.2.1.33). Catalysed by 3-isopropylmalate/(R)-2-methylmalate dehydratase large subunit: leuC; 3-isopropylmalate/(R)-2-methylmalate dehydratase small subunit: leuD.
3) (2R,3S)-3-Isopropylmalate => 4-Methyl-2-oxopentanoate. (2R,3S)-3-Isopropylmalate + NAD+ <=> (2S)-2-Isopropyl-3-oxosuccinate + NADH + H+ (R04426, EC 1.1.1.85). Catalysed by 3-isopropylmalate dehydrogenase: leuB (CNEO_0339). Then: 4-Methyl-2-oxopentanoate + CO2 <=> (2S)-2-Isopropyl-3-oxosuccinate (R01652). Non-enzymatic.

## Reaction sequence 5 (genes listed for only part of it)
1) Pyruvate => (R)-2-Methylmalate. Reaction R07399. No gene is listed for this step.
2) (R)-2-Methylmalate => 2-Methylmaleate. (R)-2-Methylmalate <=> 2-Methylmaleate + H2O (R03896, EC 4.2.1.35). Catalysed by 3-isopropylmalate/(R)-2-methylmalate dehydratase large subunit: leuC; 3-isopropylmalate/(R)-2-methylmalate dehydratase small subunit: leuD.
3) 2-Methylmaleate => D-erythro-3-Methylmalate. 2-Methylmaleate + H2O <=> D-erythro-3-Methylmalate (R03898, EC 4.2.1.35). Catalysed by 3-isopropylmalate/(R)-2-methylmalate dehydratase large subunit: leuC; 3-isopropylmalate/(R)-2-methylmalate dehydratase small subunit: leuD.
4) D-erythro-3-Methylmalate => 2-Oxobutanoate. 2-Oxobutanoate + CO2 + NADH + H+ <=> D-erythro-3-Methylmalate + NAD+ (R00994, EC 1.1.1.85). Catalysed by 3-isopropylmalate dehydrogenase: leuB.

## Further reactions
* L-Aspartate => 4-Phospho-L-aspartate. ATP + L-Aspartate <=> ADP + 4-Phospho-L-aspartate (R00480, EC 2.7.2.4). Catalysed by aspartate kinase: dapG (CNEO_3309), CNEO_3712.
* 4-Phospho-L-aspartate => L-Aspartate 4-semialdehyde. L-Aspartate 4-semialdehyde + Orthophosphate + NADP+ <=> 4-Phospho-L-aspartate + NADPH + H+ (R02291, EC 1.2.1.11). Catalysed by aspartate-semialdehyde dehydrogenase: asd (CNEO_2018).
* Links 2-Oxoglutarate + L-Phenylalanine and L-Glutamate + Phenylpyruvate. L-Phenylalanine + 2-Oxoglutarate <=> Phenylpyruvate + L-Glutamate (R00694, EC 2.6.1.1). Catalysed by aspartate aminotransferase: asp (CNEO_3892); aspartate aminotransferase: CNEO_4397.
* Links 2-Oxoglutarate + L-Tyrosine and L-Glutamate + 3-(4-Hydroxyphenyl)pyruvate. L-Tyrosine + 2-Oxoglutarate <=> 3-(4-Hydroxyphenyl)pyruvate + L-Glutamate (R00734, EC 2.6.1.1). Catalysed by aspartate aminotransferase: asp; aspartate aminotransferase: CNEO_4397.
* 2-Oxoglutarate => Succinyl-CoA. 2 Reduced ferredoxin + Succinyl-CoA + CO2 + 2 H+ <=> 2 Oxidized ferredoxin + 2-Oxoglutarate + CoA (R01197, EC 1.2.7.11, 1.2.7.3). Catalysed by 2-oxoglutarate/2-oxoacid ferredoxin oxidoreductase subunit alpha: CNEO_0683; 2-oxoglutarate/2-oxoacid ferredoxin oxidoreductase subunit beta: CNEO_0682.
* 2-Oxoadipate <=> L-2-Aminoadipate. L-2-Aminoadipate + 2-Oxoglutarate <=> 2-Oxoadipate + L-Glutamate (R01939, EC 2.6.1.39). Catalysed by 2-aminoadipate transaminase: CNEO_1306.
* Pyruvate => Acetyl-CoA. 2 Reduced ferredoxin + Acetyl-CoA + CO2 + 2 H+ <=> 2 Oxidized ferredoxin + Pyruvate + CoA (R01196, EC 1.2.7.1, 1.2.7.11). Catalysed by 2-oxoglutarate/2-oxoacid ferredoxin oxidoreductase subunit alpha: CNEO_0683; 2-oxoglutarate/2-oxoacid ferredoxin oxidoreductase subunit beta: CNEO_0682; pyruvate-ferredoxin/flavodoxin oxidoreductase: CNEO_2400, pfo (CNEO_3894).
* Pyruvate => Acetyl-CoA. Pyruvate + CoA + Oxidized flavodoxin <=> Acetyl-CoA + CO2 + Reduced flavodoxin (R10866, EC 1.2.8.1). Catalysed by pyruvate-ferredoxin/flavodoxin oxidoreductase: CNEO_2400, pfo.
* 2-Oxobutanoate <=> (S)-2-Aminobutanoate. (S)-2-Aminobutanoate + 2-Oxoglutarate <=> 2-Oxobutanoate + L-Glutamate (R10991, EC 2.6.1.42). Catalysed by branched-chain amino acid aminotransferase: ilvE, CNEO_3890.
* Oxaloacetate <=> L-Aspartate. L-Aspartate + 2-Oxoglutarate <=> Oxaloacetate + L-Glutamate (R00355, EC 2.6.1.1). Catalysed by aspartate aminotransferase: asp; aspartate aminotransferase: CNEO_4397.
* alpha-Isopropylmalate => (2R,3S)-3-Isopropylmalate. (2R,3S)-3-Isopropylmalate <=> alpha-Isopropylmalate (R10170, EC 4.2.1.33). Catalysed by 3-isopropylmalate/(R)-2-methylmalate dehydratase large subunit: leuC; 3-isopropylmalate/(R)-2-methylmalate dehydratase small subunit: leuD.
* (2R,3S)-3-Isopropylmalate => 4-Methyl-2-oxopentanoate. (2R,3S)-3-Isopropylmalate + NAD+ <=> 4-Methyl-2-oxopentanoate + CO2 + NADH + H+ (R10052, EC 1.1.1.85). Catalysed by 3-isopropylmalate dehydrogenase: leuB.
* 4-Methyl-2-oxopentanoate <=> L-Leucine. L-Leucine + 2-Oxoglutarate <=> 4-Methyl-2-oxopentanoate + L-Glutamate (R01090, EC 2.6.1.42). Catalysed by branched-chain amino acid aminotransferase: ilvE, CNEO_3890.
* L-Alanine <=> Pyruvate. L-Alanine + Glyoxylate <=> Pyruvate + Glycine (R00369, EC 2.6.1.-). Catalysed by 2-aminoadipate transaminase: CNEO_1306.
* 2-(2'-Methylthio)ethylmalic acid <=> 3-(2'-Methylthio)ethylmalic acid (R08620, EC 4.2.1.170). Catalysed by 3-isopropylmalate/(R)-2-methylmalate dehydratase large subunit: leuC.
* Links 2-Oxo-5-methylthiopentanoic acid and Homomethionine. 2-Oxo-5-methylthiopentanoic acid + L-Amino acid <=> Homomethionine + 2-Oxo acid (R08622, EC 2.6.1.-). Catalysed by branched-chain amino acid aminotransferase: ilvE, CNEO_3890.
* 2-(3'-Methylthio)propylmalic acid <=> 3-(3'-Methylthio)propylmalic acid (R08624, EC 4.2.1.170). Catalysed by 3-isopropylmalate/(R)-2-methylmalate dehydratase large subunit: leuC.
* Links 2-Oxo-6-methylthiohexanoic acid and Dihomomethionine. 2-Oxo-6-methylthiohexanoic acid + L-Amino acid <=> Dihomomethionine + 2-Oxo acid (R08626, EC 2.6.1.-). Catalysed by branched-chain amino acid aminotransferase: ilvE, CNEO_3890.
* 2-(4'-Methylthio)butylmalic acid <=> 3-(4'-Methylthio)butylmalic acid (R08628, EC 4.2.1.170). Catalysed by 3-isopropylmalate/(R)-2-methylmalate dehydratase large subunit: leuC.
* 2-(5'-Methylthio)pentylmalic acid <=> 3-(5'-Methylthio)pentylmalic acid (R08634, EC 4.2.1.170). Catalysed by 3-isopropylmalate/(R)-2-methylmalate dehydratase large subunit: leuC.
* 2-(6'-Methylthio)hexylmalic acid <=> 3-(6'-Methylthio)hexylmalic acid (R08641, EC 4.2.1.170). Catalysed by 3-isopropylmalate/(R)-2-methylmalate dehydratase large subunit: leuC.
* 2-(7'-Methylthio)heptylmalic acid <=> 3-(7'-Methylthio)heptylmalic acid (R08645, EC 4.2.1.170). Catalysed by 3-isopropylmalate/(R)-2-methylmalate dehydratase large subunit: leuC.

The pathway described above: 2-Oxocarboxylic acid metabolism - Clostridium neonatale
KEGG pathway cnn01210
Class: Pathway map

2-Oxocarboxylic acids, also called 2-oxo acids and alpha-keto acids, are the most elementary set of metabolites that includes pyruvate (2-oxopropanoate), 2-oxobutanoate, oxaloacetate (2-oxosuccinate) and 2-oxoglutarate. This diagram illustrates the architecture of chain extension and modification reaction modules for 2-oxocarboxylic acids. The chain extension module RM001 is a tricarboxylic pathway where acetyl-CoA derived carbon is used to extend the chain length by one. The chain modification modules RM002 (including RM032) and RM033, together with a reductive amination step (RC00006 or RC00036), generate basic and branched-chain amino acids, respectively. The modification module RM030 is used in the biosynthesis of glucosinolates, a class of plant secondary metabolites, for conversion to oxime followed by addition of thio-glucose moiety. Furthermore, the chain extension from 2-oxoadipate to 2-oxosuberate is followed by coenzyme B biosynthesis in methonogenic archaea.

## Modules complete in this genome
* Valine/isoleucine biosynthesis, pyruvate => valine / 2-oxobutanoate => isoleucine (M00019)
* Ornithine biosynthesis, glutamate => ornithine (M00028)
* Citrate cycle, first carbon oxidation, oxaloacetate => 2-oxoglutarate (M00010)
* Leucine biosynthesis, 2-oxoisovalerate => 2-oxoisocaproate (M00432)
* Pyruvate oxidation, pyruvate => acetyl-CoA (M00307)
